. (ModelSEED/MicrobiomeNotebooks), a genome-scale metabolic model of Agathobacter rectalis ATCC 33656: subsystems with one or two reactions
The model file names no subsystems; reactions are grouped by the subsystem or pathway that their identifiers have in BiGG, VMH, KEGG or MetaCyc, so a group may be only a fragment of its pathway.

methylglyoxal degradation VI
1. (R)-Propane-1,2-diol:NAD+ oxidoreductase (rxn02209_c0), EC 1.1.1.77
   NAD + (R)-1,2-Propanediol ⇌ NADH + H+ + D-Lactaldehyde  (cytosol)
   Genes: PDNKFB_06780

Biosynthesis of siderophore group nonribosomal peptides
1. Isochorismate pyruvate-hydrolase (rxn02177_c0), EC 3.3.2.1
   H2O + Isochorismate → Pyruvate + 2,3-Dihydroxy-2,3-dihydrobenzoate  (cytosol)
   Genes: PDNKFB_12100

S-adenosyl-L-methionine cycle I
1. S-ribosylhomocysteine lyase (rxn05958_c0), EC 4.4.1.21
   S-Ribosylhomocysteine → Homocysteine + 4-5-dihydroxy-2-3-pentanedione  (cytosol)
   Genes: PDNKFB_00345

(aminomethyl)phosphonate degradation
1. diphosphate phosphohydrolase (rxn00001_c0), EC 3.6.1.1
   H2O + PPi → 2 Phosphate + H+  (cytosol)
   Genes: PDNKFB_05055

poly(ribitol phosphate) wall teichoic acid biosynthesis I (B. subtilis)
1. UDP-N-acetyl-D-mannosamine:N-acetyl-beta-D-glucosaminyldiphosphoundecaprenol beta-1,4-N-acetylmannosaminyltransferase (rxn03852_c0), EC 2.4.1.187
   UDP-N-acetyl-D-mannosamine + Undecaprenyl diphospho N-acetyl-glucosamine ⇌ UDP + N-Acetyl-beta-D-mannosaminyl-1,4-N-acetyl-D- glucosaminyldiphosphoundecaprenol  (cytosol)
   Genes: PDNKFB_08550

Sulfur metabolism
1. AMP,sulfite:acceptor oxidoreductase (adenosine-5'-phosphosulfate-forming) (rxn11934_c0), EC 1.8.99.2
   APS + FADH2 → FAD + AMP + 2 H+ + Sulfite  (cytosol)
   Genes: PDNKFB_00920 and PDNKFB_00925
2. adenosine 3',5'-bisphosphate,sulfite:oxidized-thioredoxin oxidoreductase (3'-phosphoadenosine-5'-phosphosulfate -forming) (rxn05239_c0), EC 1.8.4.8
   3-phosphoadenylylsulfate + trdrd → Adenosine 3-5-bisphosphate + H+ + Sulfite + trdox  (cytosol)
   Genes: PDNKFB_06220 or PDNKFB_07720 or PDNKFB_14890

L-lysine biosynthesis I
1. L-Aspartate-4-semialdehyde hydro-lyase (adding pyruvate and cyclizing) (rxn01644_c0), EC 4.2.1.52
   Pyruvate + L-Aspartate4-semialdehyde → 2 H2O + H+ + Dihydrodipicolinate  (cytosol)
   Genes: PDNKFB_00655 or PDNKFB_05035 or PDNKFB_06270

superpathway of phospholipid biosynthesis I (bacteria)
1. acyl-CoA:sn-glycerol-3-phosphate 1-O-acyltransferase (rxn10204_c0), EC 2.3.1.15
   Glycerol-3-phosphate + strcoa → CoA + 1-octadecanoyl-sn-glycerol 3-phosphate  (cytosol)
   Genes: PDNKFB_02545

Carbon fixation in photosynthetic organisms
1. Sedoheptulose 1,7-bisphosphate D-glyceraldehyde-3-phosphate-lyase (rxn01334_c0), EC 4.1.2.-, 4.1.2.13
   Sedoheptulose 1,7-bisphosphate ⇌ Glycerone-phosphate + D-Erythrose4-phosphate  (cytosol)
   Genes: PDNKFB_08605
2. D-Fructose 6-phosphate:D-glyceraldehyde-3-phosphate glycolaldehyde transferase (rxn00785_c0), EC 2.2.1.1
   D-fructose-6-phosphate + Glyceraldehyde3-phosphate ⇌ D-Xylulose5-phosphate + D-Erythrose4-phosphate  (cytosol)
   Genes: PDNKFB_10265 or PDNKFB_00980 or PDNKFB_10260 or PDNKFB_00975 or PDNKFB_10265

Biotin metabolism
1. Biotin:CoA ligase (AMP-forming) (rxn00792_c0), EC 6.2.1.11, 6.3.4.10, 6.3.4.11
   ATP + BIOT → PPi + Biotinyl-5-AMP  (cytosol)
   Genes: PDNKFB_11505
2. Biotinyl-5'-AMP:apo-[carboxylase] ligase (AMP-forming) (rxn06864_c0), EC 6.3.4.10, 6.3.4.11, 6.3.4.15
   Biotinyl-5-AMP + Apo-[carboxylase] ⇌ AMP + H+ + Holo-[carboxylase]  (cytosol)
   Genes: PDNKFB_11505

Nitrogen metabolism
1. ammonia:NAD+ oxidoreductase (rxn00109_c0), EC 1.7.1.10, 1.7.99.1
   H2O + NAD + NH3 ⇌ NADH + 2 H+ + Hydroxylamine  (cytosol)
   Genes: PDNKFB_13340
2. carbamate hydro-lyase (rxn05064_c0), EC 3.5.1.110, 4.2.1.104
   2 H+ + Carbamate → CO2 + NH3  (cytosol)

Ubiquinone and other terpenoid-quinone biosynthesis
1. L-Tyrosine:2-oxoglutarate aminotransferase (rxn00527_c0), EC 2.6.1.1, 2.6.1.5, 2.6.1.57
   2-Oxoglutarate + L-Tyrosine ⇌ L-Glutamate + p-hydroxyphenylpyruvate  (cytosol)
   Genes: PDNKFB_09255 or PDNKFB_14835 or PDNKFB_09255 or PDNKFB_05465
2. chorismate pyruvate-lyase (4-hydroxybenzoate-forming) (rxn00966_c0), EC 4.1.3.40
   Chorismate → Pyruvate + 4-Hydroxybenzoate  (cytosol)
   Genes: PDNKFB_10840

rubber biosynthesis
1. Farnesyl diphosphate:Isopentenyl diphosphate farnesyl cistransferase (rxn03843_c0), EC 2.5.1.-
   Isopentenyldiphosphate + Farnesyldiphosphate → PPi + H+ + trans,trans,cis-Geranylgeranyl diphosphate  (cytosol)
   Genes: PDNKFB_03685

Butanoate metabolism
1. rxn02527 (rxn02527_c0), EC 1.1.1.-
   NADH + H+ + Butanal → NAD + n-Butanol  (cytosol)
   Genes: PDNKFB_14640
2. Acetoacetate:CoA ligase (AMP-forming) (rxn00988_c0), EC 6.2.1.16
   ATP + CoA + Acetoacetate → PPi + AMP + H+ + Acetoacetyl-CoA  (cytosol)
   Genes: PDNKFB_07085

glycerol degradation V
1. Phosphoenolpyruvate:glycerone phosphotransferase (rxn00745_c0), EC 2.7.1.121
   Phosphoenolpyruvate + Glycerone ⇌ Pyruvate + Glycerone-phosphate  (cytosol)
   Genes: PDNKFB_10150 or PDNKFB_15865

Glutathione metabolism
1. L-cysteinylglycine dipeptidase (rxn00650_c0), EC 3.4.11.1, 3.4.11.2, 3.4.11.23
   H2O + Cys-Gly ⇌ Glycine + L-Cysteine  (cytosol)
   Genes: PDNKFB_08630 or PDNKFB_07760

adenosylcobalamin biosynthesis II (aerobic)
1. S-adenosyl-L-methionine:uroporphyrinogen-III C-methyltransferase (rxn05005_c0), EC 2.1.1.107
   S-Adenosyl-L-methionine + UroporphyrinogenIII ⇌ S-Adenosyl-homocysteine + H+ + Precorrin 1  (cytosol)
   Genes: PDNKFB_07685
2. S-adenosyl-L-methionine:precorrin-1 C-methyltransferase (rxn05006_c0), EC 2.1.1.107
   S-Adenosyl-L-methionine + Precorrin 1 ⇌ S-Adenosyl-homocysteine + Precorrin 2  (cytosol)
   Genes: PDNKFB_07685

D-Alanine metabolism
1. alanine racemase (rxn00283_c0), EC 5.1.1.1
   L-Alanine ⇌ D-Alanine  (cytosol)
   Genes: PDNKFB_02740
2. D-AlanineD-Alanine ligase (ADP-forming) (rxn00851_c0), EC 6.3.2.4
   ATP + 2 D-Alanine → ADP + Phosphate + H+ + Ala-Ala  (cytosol)
   Genes: PDNKFB_15125

aerobic respiration I (cytochrome c)
1. dihydronicotinamide adenine dinucleotide-coenzyme Q reductase (rxn08975_c0), EC 1.6.5.2, 1.6.5.3, 1.6.5.9
   NADH + H+ + Ubiquinone-8 → NAD + Ubiquinol-8  (cytosol)
   Genes: PDNKFB_06210

ophiobolin F biosynthesis
1. geranylgeranyl-diphosphate:isopentenyl-diphosphate transtransferase (rxn05287_c0), EC 2.5.1.81
   Isopentenyldiphosphate + Geranylgeranyl diphosphate → PPi + H+ + pendp  (cytosol)
   Genes: PDNKFB_04230

Selenocompound metabolism
1. ATP:selenide, water phosphotransferase (rxn02569_c0), EC 2.7.9.3
   H2O + ATP + Selenide → Phosphate + AMP + 2 H+ + Selenophosphate  (cytosol)
   Genes: PDNKFB_14140

Glycerolipid metabolism
1. ATP:glycerol 3-phosphotransferase (rxn00615_c0), EC 2.7.1.30
   ATP + Glycerol → ADP + H+ + Glycerol-3-phosphate  (cytosol)
   Genes: PDNKFB_00405
2. Glycerol:NAD+ oxidoreductase (rxn00763_c0), EC 1.1.1.-, 1.1.1.1, 1.1.1.21
   NAD + Glycerol ⇌ NADH + H+ + D-Glyceraldehyde  (cytosol)
   Genes: PDNKFB_05370 or PDNKFB_06285 or PDNKFB_11320

beta-Alanine metabolism
1. L-aspartate 1-carboxy-lyase (beta-alanine-forming) (rxn00346_c0), EC 4.1.1.11, 4.1.1.15
   L-Aspartate + H+ → CO2 + beta-Alanine  (cytosol)
   Genes: PDNKFB_00815
2. (R)-Pantoate:beta-alanine ligase (AMP-forming) (rxn01791_c0), EC 6.3.2.1
   ATP + beta-Alanine + Pantoate → PPi + AMP + 2 H+ + PAN  (cytosol)
   Genes: PDNKFB_00810

long-chain fatty acid activation
1. acyl-coenzyme A ligase (rxn09449_c0), EC 6.2.1.3
   ATP + CoA + ocdca → PPi + AMP + H+ + strcoa  (cytosol)
   Genes: PDNKFB_07085
2. acyl-coenzyme A ligase (rxn05736_c0), EC 6.2.1.3
   ATP + CoA + Myristic acid → PPi + AMP + H+ + Myristoyl-CoA  (cytosol)
   Genes: PDNKFB_07085

Lipopolysaccharide biosynthesis
1. (R)-3-Hydroxytetradecanoly-[acyl-carrier-protein]:UDP-N-acetyl-glucosamine 3-O-(3-hydroxytetradecanoyl)transferase (rxn06729_c0), EC 2.3.1.129
   UDP-N-acetylglucosamine + H+ + HMA → UDP-3-O-(beta-hydroxymyristoyl)-N-acetylglucosamine + ACP  (cytosol)
   Genes: PDNKFB_00070 or PDNKFB_04935 or PDNKFB_07090 or PDNKFB_14190

9-decynoate biosynthesis
1. acyl-[acyl-carrier-protein] synthetase  (n-C10:0) (rxn08021_c0), EC 6.2.1.20
   ATP + Decanoate + ACP → PPi + AMP + H+ + Decanoyl-ACP  (cytosol)
   Genes: PDNKFB_00070 or PDNKFB_04935 or PDNKFB_07090 or PDNKFB_14190

sedoheptulose bisphosphate bypass
1. ATP:Sedoheptulose 7-phosphate 1-phosphotransferase (rxn01343_c0), EC 2.7.1.11
   ATP + Sedoheptulose7-phosphate → ADP + H+ + Sedoheptulose 1,7-bisphosphate  (cytosol)
   Genes: PDNKFB_01615 or PDNKFB_06945 or PDNKFB_10285

enterobacterial common antigen biosynthesis
1. dTDP-4-amino-4,6-dideoxy-D-galactose:2-oxoglutarate aminotransferase (rxn03066_c0), EC 2.6.1.-, 2.6.1.33, 2.6.1.59
   2-Oxoglutarate + dTDP-4-amino-4,6-dideoxy-D-galactose ⇌ L-Glutamate + dTDP-4-oxo-6-deoxy-D-glucose  (cytosol)
   Genes: PDNKFB_00275

lactate biosynthesis (archaea)
1. RXN-8075 (rxn24594_c0)
   Glyceraldehyde3-phosphate → Phosphate + enolaldehyde  (cytosol)
   Genes: PDNKFB_04815

thiazole biosynthesis II (aerobic bacteria)
1. thiazole synthase (rxn27289_c0), EC 2.8.1.10
   1-deoxy-D-xylulose5-phosphate + Iminoglycine + C-terminal Gly-NH-CH(2)-C(O)SH residue → 2 H2O + H+ + (2R,5Z)-4-methyl-5-[2-(phosphonatooxy)ethylidene]-2,5-dihydro-1,3-thiazole-2-carboxylate + C-terminal Gly-Gly residue  (cytosol)
   Genes: PDNKFB_10755
2. ATP:[ThiS] adenylyltransferase (rxn25839_c0), EC 2.7.7.73, 2.7.7.M15
   ATP + C-terminal Gly-Gly residue → PPi + Adenylated-ThiS-Proteins  (cytosol)
   Genes: PDNKFB_07710

cytidylyl molybdenum cofactor biosynthesis
1. molybdenum cofactor cytidylyltransferase (rxn26361_c0), EC 2.7.7.76
   CTP + Mo-molybdopterin ⇌ PPi + MCD  (cytosol)
   Genes: PDNKFB_14170

superpathway of branched chain amino acid biosynthesis
1. (R)-2,3-Dihydroxy-3-methylbutanoate:NADP+ oxidoreductase (isomerizing) (rxn15466_c0), EC 1.1.1.86
   NADP + (2R)-2,3-dihydroxy-3-methylbutanoate ⇌ NADPH + H+ + (2S)-2-hydroxy-2-methyl-3-oxobutanoate  (cytosol)
   Genes: PDNKFB_02585 or PDNKFB_02585

thiamine diphosphate biosynthesis I (E. coli)
1. thiamin phosphate synthase (rxn23043_c0), EC 2.5.1.3
   2 H+ + 4-Amino-2-methyl-5-diphosphomethylpyrimidine + (2R,5Z)-4-methyl-5-[2-(phosphonatooxy)ethylidene]-2,5-dihydro-1,3-thiazole-2-carboxylate → CO2 + PPi + Thiamine phosphate  (cytosol)
   Genes: PDNKFB_00675

thiazole biosynthesis I (facultative anaerobic bacteria)
1. [c0] (rxn42709_c0), EC 4.1.99.19
   NADPH + S-Adenosyl-L-methionine + L-Tyrosine → NADP + L-Methionine + p-Cresol + 5'-Deoxyadenosine + Iminoglycine  (cytosol)
   Genes: PDNKFB_10760
2. [c0] (rxn43837_c0)
   C15812 + Adenylated-ThiS-Proteins + 2 Reducedferredoxin → AMP + Sulfur-Carrier-Proteins-ThiI + C-terminal Gly-NH-CH(2)-C(O)SH residue + 2 Oxidizedferredoxin  (cytosol)
   Genes: PDNKFB_03045

methylerythritol phosphate pathway I
1. [c0] (rxn43581_c0), EC 1.17.7.3
   H2O + 1-Hydroxy-2-methyl-2-butenyl 4-diphosphate + Oxidized-flavodoxins ⇌ 2 H+ + 2-C-methyl-D-erythritol2-4-cyclodiphosphate + Reduced-flavodoxins  (cytosol)
   Genes: PDNKFB_03705

thioredoxin pathway
1. NADPH-thioredoxin reductase (rxn27318_c0), EC 1.8.1.9
   NADP + Red-Thioredoxin ⇌ NADPH + H+ + Ox-Thioredoxin  (cytosol)
   Genes: PDNKFB_00415 or PDNKFB_06805 or PDNKFB_07740

glycogen degradation I
1. maltodextrin phosphorylase (rxn26127_c0), EC 2.4.1.1
   Phosphate + Maltotetraose ⇌ Glucose-1-phosphate + Amylotriose  (cytosol)
   Genes: PDNKFB_01135 and PDNKFB_06965

thiazole component of thiamine diphosphate biosynthesis I
1. cysteine:[ThiI sulfur-carrier protein]-L-cysteine sulfurtransferase desulfurase (rxn45692_c0)
   L-Cysteine + Sulfur-Carrier-Proteins-ThiI → L-Alanine + C15812  (cytosol)
   Genes: PDNKFB_10375 or PDNKFB_14135

tetrahydromethanopterin biosynthesis
1. [c0] (rxn46469_c0), EC 4.3.2.-
   4-(beta-D-ribofuranosyl)-N-succinylaminobenzene 5'-phosphate ⇌ Fumarate + (1S)-1-(4-aminophenyl)-1,4-anhydro-5-O-phosphonato-D-ribitol  (cytosol)
   Genes: PDNKFB_04795

phosphopantothenate biosynthesis III (archaebacteria)
1. [c0] (rxn46480_c0), EC 2.1.2.11
   H2O + 3-Methyl-2-oxobutanoate + 5,10-Methylenetetrahydromethanopterin ⇌ 2-Dehydropantoate + H4MPT  (cytosol)
   Genes: PDNKFB_00805

Tryptophan metabolism
1. rxn02989 (rxn02989_c0)
   2-Amino-3-carboxymuconate semialdehyde → H2O + Quinolinate  (cytosol)

aminopropanol phosphate biosynthesis II
1. L-2-amino-3-oxobutanoate decarboxylation (spontaneous) (rxn02666_c0)
   H+ + L-2-Amino-acetoacetate → CO2 + Aminoacetone  (cytosol)

L-lysine degradation VII
1. RXN-8243 (rxn24718_c0)
   H2O2 + 2-Oxo-6-aminocaproate → H2O + CO2 + 5-Aminopentanoate  (cytosol)

coenzyme M biosynthesis I
1. sulfomethyl thiazolidine synthase (rxn10603_c0)
   Sulfoacetaldehyde + L-Cysteine → 2-(sulfomethyl)thiazolidine-4-carboxylic acid + H2O  (cytosol)
2. coenzyme M synthase (rxn10479_c0)
   sulfoethylcysteine + H2O → NH3 + Pyruvate + CoM  (cytosol)

superpathway of chorismate metabolism
1. GTP 7,8-8,9-dihydrolase (rxn00299_c0), EC 3.5.4.16
   H2O + GTP → 7,8-Dihydroneopterin 3'-triphosphate + Formate + H+  (cytosol)

Tyrosine metabolism
1. L-tyrosine carboxy-lyase (tyramine-forming) (rxn00529_c0), EC 4.1.1.25, 4.1.1.28
   H+ + L-Tyrosine → Tyramine + CO2  (cytosol)

archaetidylinositol biosynthesis
1. rxn44994_c0, EC 2.7.8.39
   Inositol 3-phosphate + 5'-O-[({[(2S)-2,3-bis{[(3R,7R,11R)-3,7,11,15-tetramethylhexadecyl]oxy}propoxy]phosphinato}oxy)phosphinato]cytidine → CMP + H+ + (2S)-2,3-bis{[(3R,7R,11R)-3,7,11,15-tetramethylhexadecyl]oxy}propyl (1S,2R,3S,4S,5R,6R)-2,3,4,6-tetrahydroxy-5-(phosphonatooxy)cyclohexyl phosphate  (cytosol)
2. rxn47256_c0
   H2O + (2S)-2,3-bis{[(3R,7R,11R)-3,7,11,15-tetramethylhexadecyl]oxy}propyl (1S,2R,3S,4S,5R,6R)-2,3,4,6-tetrahydroxy-5-(phosphonatooxy)cyclohexyl phosphate → Phosphate + 2,3-O-diphytanyl-sn-glycero-1-phospho-myo-inositol  (cytosol)